AGORA2 Bacillus cereus BMG1 7: Heme synthesis
Organism: Bacillus cereus BMG1 7
10 reactions and 16 genes.

1. glutamate-1-semialdehyde aminotransferase (G1SAT), EC 5.4.3.8
   L-Glutamate 1-semialdehyde <=> 5-Amino-4-oxopentanoate  (cytosol)
   Genes: IES_RS32310 or IES_RS03875

2. Porphobilinogen Synthase (PPBNGS), EC 4.2.1.24
   2 5-Amino-4-oxopentanoate => 2 Water + proton + Porphobilinogen  (cytosol)
   Genes: IES_RS03870

3. Hydroxymethylbilane Synthase (HMBS), EC 2.5.1.61, 4.3.1.8
   Water + 4 Porphobilinogen => Hydroxymethylbilane + 4 Ammonium  (cytosol)
   Genes: IES_RS03860

4. Uroporphyrinogen-Iii Synthase (UPP3S), EC 4.2.1.75
   Hydroxymethylbilane => Water + Uroporphyrinogen III  (cytosol)
   Genes: (IES_RS03865 or IES_RS13450 or WP_000992340.1) or (IES_RS29185 or WP_000598123.1)

5. Uroporphyrinogen Decarboxylase (Uroporphyrinogen Iii) (UPPDC1), EC 4.1.1.37
   4 proton + Uroporphyrinogen III => 4 Carbon dioxide + Coproporphyrinogen III  (cytosol)
   Genes: IES_RS27855

6. Coproporphyrinogen Oxidase (O2 Required) (CPPPGO), EC 1.3.3.3
   Coproporphyrinogen III + 2 proton + O2 => 2 Carbon dioxide + 2 Water + Protoporphyrinogen IX  (cytosol)
   Genes: IES_RS04600

7. protoporphyrin hydrolase (PPPH), EC 1.3.3.4
   3 O2 + 2 Protoporphyrinogen IX => 6 Water + 2 Protoporphyrin  (cytosol)
   Genes: IES_RS27865 or IES_RS28875

8. Ferrochelatase, Cytosol (FCLTc)
   Fe2+ + Protoporphyrin => 2 proton + Protoheme  (cytosol)
   Genes: IES_RS27860 or IES_RS20005

9. Heme O synthase (HEMEOS), EC 2.5.1.-
   Farnesyl diphosphate + Water + Protoheme => Heme O + Diphosphate  (cytosol)
   Genes: IES_RS06585

10. uroporphyrinogen decarboxylase (uroporphyrinogen I) (UPPDC2b), EC 4.1.1.37
   UroporphyrinogenI + 4 proton => 4 Carbon dioxide + Coproporphyrinogen I  (cytosol)
   Genes: IES_RS27855

Genes: IES_RS04600, IES_RS27860, IES_RS20005, IES_RS32310, IES_RS03875, IES_RS06585, IES_RS03860, IES_RS03870, IES_RS27865, IES_RS28875, IES_RS03865, IES_RS13450, WP_000992340.1, IES_RS29185, WP_000598123.1, IES_RS27855